Microbial metabolism in diverse environments - Candidatus Tokpelaia hoelldoblerii
KEGG pathway thd01120
Organism: Candidatus Tokpelaia hoelldoblerii (Prokaryotes > Bacteria > Alphaproteobacteria > Tokpelaia)
Derived from the reference map by orthology, which does not show that the pathway is active here.
Class: Pathway map

[Pentose phosphate pathway, non-oxidative phase, fructose-6P => ribose-5P (module M00007, complete in this genome)]
1. D-Fructose 6-phosphate + D-Glyceraldehyde 3-phosphate <=> D-Erythrose 4-phosphate + D-Xylulose 5-phosphate (R01067, EC 2.2.1.1). Catalysed by transketolase: BHV28_02650.
2. D-Erythrose 4-phosphate + D-Fructose 6-phosphate <=> Sedoheptulose 7-phosphate + D-Glyceraldehyde 3-phosphate. Sedoheptulose 7-phosphate + D-Glyceraldehyde 3-phosphate <=> D-Erythrose 4-phosphate + D-Fructose 6-phosphate (R08575, EC 2.2.1.2). Catalysed by transaldolase: tal (BHV28_03270).
3. Sedoheptulose 7-phosphate + D-Glyceraldehyde 3-phosphate <=> D-Ribose 5-phosphate + D-Xylulose 5-phosphate (R01641, EC 2.2.1.1). Catalysed by transketolase: BHV28_02650.
4. D-Xylulose 5-phosphate <=> D-Ribulose 5-phosphate. D-Ribulose 5-phosphate <=> D-Xylulose 5-phosphate (R01529, EC 5.1.3.1). Catalysed by ribulose-phosphate 3-epimerase: BHV28_10770.
5. D-Ribulose 5-phosphate <=> D-Ribose 5-phosphate. D-Ribose 5-phosphate <=> D-Ribulose 5-phosphate (R01056, EC 5.3.1.6). Catalysed by ribose 5-phosphate isomerase B: BHV28_06370.

[CAM (Crassulacean acid metabolism), light (module M00169, complete in this genome)]
1. (S)-Malate <=> Pyruvate + CO2. (S)-Malate + NADP+ <=> Pyruvate + CO2 + NADPH + H+ (R00216, EC 1.1.1.40). Catalysed by malate dehydrogenase (oxaloacetate-decarboxylating)(NADP+): BHV28_09540.
2. Pyruvate <=> Phosphoenolpyruvate. ATP + Pyruvate + Orthophosphate <=> AMP + Phosphoenolpyruvate + Diphosphate (R00206, EC 2.7.9.1). Catalysed by pyruvate, orthophosphate dikinase: BHV28_03780.

[Reductive pentose phosphate cycle (Calvin cycle) (module M00165, partly present)]
1. CO2 + D-Ribulose 1,5-bisphosphate <=> 3-Phospho-D-glycerate. Reaction R00024. No gene is listed for this step.
2. 3-Phospho-D-glycerate <=> 3-Phospho-D-glyceroyl phosphate. ATP + 3-Phospho-D-glycerate <=> ADP + 3-Phospho-D-glyceroyl phosphate (R01512, EC 2.7.2.3). Catalysed by phosphoglycerate kinase: pgk (BHV28_02670).
3. 3-Phospho-D-glyceroyl phosphate <=> D-Glyceraldehyde 3-phosphate. D-Glyceraldehyde 3-phosphate + Orthophosphate + NAD+ <=> 3-Phospho-D-glyceroyl phosphate + NADH + H+ (R01061, EC 1.2.1.12). Catalysed by glyceraldehyde 3-phosphate dehydrogenase (phosphorylating): BHV28_02660.
4. D-Glyceraldehyde 3-phosphate <=> Glycerone phosphate (R01015, EC 5.3.1.1). Catalysed by triosephosphate isomerase (TIM): tpiA (BHV28_06590).
5. D-Glyceraldehyde 3-phosphate + Glycerone phosphate <=> D-Fructose 1,6-bisphosphate. D-Fructose 1,6-bisphosphate <=> Glycerone phosphate + D-Glyceraldehyde 3-phosphate (R01068, EC 4.1.2.13). Catalysed by fructose-bisphosphate aldolase, class I: BHV28_02680; fructose-bisphosphate aldolase, class II: BHV28_15410.
6. D-Fructose 1,6-bisphosphate <=> D-Fructose 6-phosphate. D-Fructose 1,6-bisphosphate + H2O <=> D-Fructose 6-phosphate + Orthophosphate (R00762, EC 3.1.3.11). Catalysed by fructose-1,6-bisphosphatase II / sedoheptulose-1,7-bisphosphatase: BHV28_09050.
7. D-Fructose 6-phosphate + D-Glyceraldehyde 3-phosphate <=> D-Erythrose 4-phosphate + D-Xylulose 5-phosphate. Reaction R01067 (BHV28_02650), as in step 1 of module M00007.
8. D-Erythrose 4-phosphate + Glycerone phosphate <=> Sedoheptulose 1,7-bisphosphate. Sedoheptulose 1,7-bisphosphate <=> Glycerone phosphate + D-Erythrose 4-phosphate (R01829, EC 4.1.2.13). Catalysed by fructose-bisphosphate aldolase, class I: BHV28_02680; fructose-bisphosphate aldolase, class II: BHV28_15410.
9. From the product of step 7: D-Erythrose 4-phosphate + D-Fructose 6-phosphate <=> Sedoheptulose 7-phosphate + D-Glyceraldehyde 3-phosphate. Reaction R08575 (tal), as in step 2 of module M00007.
10. From the product of step 8: Sedoheptulose 1,7-bisphosphate <=> Sedoheptulose 7-phosphate. Sedoheptulose 1,7-bisphosphate + H2O <=> Sedoheptulose 7-phosphate + Orthophosphate (R01845, EC 3.1.3.11, 3.1.3.37). Catalysed by fructose-1,6-bisphosphatase II / sedoheptulose-1,7-bisphosphatase: BHV28_09050.
11. Sedoheptulose 7-phosphate + D-Glyceraldehyde 3-phosphate <=> D-Ribose 5-phosphate + D-Xylulose 5-phosphate. Reaction R01641 (BHV28_02650), as in step 3 of module M00007.
12. D-Ribose 5-phosphate <=> D-Ribulose 5-phosphate. Reaction R01056 (BHV28_06370), as in step 5 of module M00007.
13. From the product of step 11: D-Xylulose 5-phosphate <=> D-Ribulose 5-phosphate. Reaction R01529 (BHV28_10770), as in step 4 of module M00007.
14. D-Ribulose 5-phosphate <=> D-Ribulose 1,5-bisphosphate. Reaction R01523. No gene is listed for this step.

[Pentose phosphate pathway (Pentose phosphate cycle) (module M00004, partly present)]
1. beta-D-Glucose 6-phosphate <=> D-Glucono-1,5-lactone 6-phosphate. Reaction R02736 or R10907. No gene is listed for this step.
2. D-Glucono-1,5-lactone 6-phosphate <=> 6-Phospho-D-gluconate. D-Glucono-1,5-lactone 6-phosphate + H2O <=> 6-Phospho-D-gluconate (R02035, EC 3.1.1.31). Catalysed by 6-phosphogluconolactonase: BHV28_14320.
3. 6-Phospho-D-gluconate <=> D-Ribulose 5-phosphate. Reaction R01528 or R10221. No gene is listed for this step.
4. D-Ribulose 5-phosphate <=> D-Xylulose 5-phosphate. Reaction R01529 (BHV28_10770), as in step 4 of module M00007.
5. From the product of step 3: D-Ribulose 5-phosphate <=> D-Ribose 5-phosphate. Reaction R01056 (BHV28_06370), as in step 5 of module M00007.
6. D-Ribose 5-phosphate + D-Xylulose 5-phosphate <=> Sedoheptulose 7-phosphate + D-Glyceraldehyde 3-phosphate. Reaction R01641 (BHV28_02650), as in step 3 of module M00007.
7. Sedoheptulose 7-phosphate + D-Glyceraldehyde 3-phosphate <=> D-Erythrose 4-phosphate + D-Fructose 6-phosphate. Reaction R08575 (tal), as in step 2 of module M00007.
8. D-Erythrose 4-phosphate + D-Xylulose 5-phosphate <=> D-Fructose 6-phosphate + D-Glyceraldehyde 3-phosphate. Reaction R01067 (BHV28_02650), as in step 1 of module M00007.
9. D-Fructose 6-phosphate <=> alpha-D-Glucose 6-phosphate. alpha-D-Glucose 6-phosphate <=> D-Fructose 6-phosphate (R13199, EC 5.3.1.9). Catalysed by glucose-6-phosphate isomerase: pgi (BHV28_14510).
10. alpha-D-Glucose 6-phosphate <=> beta-D-Glucose 6-phosphate (R02739, EC 5.3.1.9). Catalysed by glucose-6-phosphate isomerase: pgi.

[Reductive citrate cycle (Arnon-Buchanan cycle) (module M00173, partly present)]
1. Acetyl-CoA <=> Pyruvate. Reaction R01196 or R10866. No gene is listed for this step.
2. Pyruvate <=> Phosphoenolpyruvate. Reaction R00206 (BHV28_03780), as in step 2 of module M00169.
3. Phosphoenolpyruvate <=> Oxaloacetate. Reaction R00345. No gene is listed for this step.
4. Oxaloacetate <=> (S)-Malate. (S)-Malate + NAD+ <=> Oxaloacetate + NADH + H+ (R00342, EC 1.1.1.37). Catalysed by malate dehydrogenase: mdh (BHV28_17220).
5. (S)-Malate <=> Fumarate. (S)-Malate <=> Fumarate + H2O (R01082, EC 4.2.1.2). Catalysed by fumarate hydratase, class I: BHV28_05970; fumarate hydratase, class II: fumC (BHV28_16110).
6. Fumarate <=> Succinate. Quinone + Succinate <=> Hydroquinone + Fumarate (R02164, EC 1.3.5.1). Catalysed by succinate dehydrogenase flavoprotein subunit: sdhA (BHV28_00340); succinate dehydrogenase iron-sulfur subunit: sdhB (BHV28_00350); succinate dehydrogenase cytochrome b subunit: sdhC (BHV28_00320); succinate dehydrogenase membrane anchor subunit: sdhD (BHV28_00330).
7. Succinate <=> Succinyl-CoA. ATP + Succinate + CoA <=> ADP + Orthophosphate + Succinyl-CoA (R00405, EC 6.2.1.5). Catalysed by succinyl-CoA synthetase alpha subunit: sucD (BHV28_17200); succinyl-CoA synthetase beta subunit: sucC (BHV28_17210).
8. Succinyl-CoA <=> 2-Oxoglutarate. Reaction R01197. No gene is listed for this step.
9. 2-Oxoglutarate <=> Isocitrate. Isocitrate + NADP+ <=> 2-Oxoglutarate + CO2 + NADPH + H+ (R00267, EC 1.1.1.42). Catalysed by isocitrate dehydrogenase: BHV28_08610.
10. Isocitrate <=> cis-Aconitate. Isocitrate <=> cis-Aconitate + H2O (R01900, EC 4.2.1.3). Catalysed by aconitate hydratase: BHV28_11690.
11. cis-Aconitate <=> Citrate. Citrate <=> cis-Aconitate + H2O (R01325, EC 4.2.1.3). Catalysed by aconitate hydratase: BHV28_11690.
12. Citrate <=> (3S)-Citryl-CoA. Reaction R01322. No gene is listed for this step.
13. (3S)-Citryl-CoA <=> Oxaloacetate + Acetyl-CoA. Reaction R00354. No gene is listed for this step.

[Dissimilatory nitrate reduction, nitrate => ammonia (module M00530, partly present)]
1. Nitrate <=> Nitrite. Nitrite + Acceptor + H2O <=> Nitrate + Reduced acceptor (R00798, EC 1.7.99.-). Catalysed by nitrate reductase / nitrite oxidoreductase, alpha subunit: narG (BHV28_10580); nitrate reductase / nitrite oxidoreductase, beta subunit: narH (BHV28_10590); nitrate reductase gamma subunit: narI (BHV28_10610). Alternatively: Nitrate + Hydroquinone <=> Nitrite + Quinone + H2O (R09497, EC 1.7.5.1). Catalysed by nitrate reductase / nitrite oxidoreductase, alpha subunit: narG; nitrate reductase / nitrite oxidoreductase, beta subunit: narH; nitrate reductase gamma subunit: narI.
2. Nitrite <=> Ammonia. Reaction R00787 or R05712. No gene is listed for this step.

[Further reactions]
- Acetyl-CoA <=> Malonyl-CoA. ATP + Acetyl-CoA + HCO3- <=> ADP + Orthophosphate + Malonyl-CoA (R00742, EC 6.4.1.2). Catalysed by acetyl-CoA carboxylase, biotin carboxylase subunit: accC (BHV28_10910); acetyl-CoA carboxylase carboxyl transferase subunit alpha: accA (BHV28_01540); acetyl-CoA carboxylase carboxyl transferase subunit beta: accD (BHV28_17090); acetyl-CoA carboxylase biotin carboxyl carrier protein: accB (BHV28_10920); acetyl-CoA/propionyl-CoA/long-chain acyl-CoA carboxylase, biotin carboxylase, biotin carboxyl carrier protein: BHV28_08810.
- Propenoyl-CoA <=> Propanoyl-CoA. Propanoyl-CoA + NADP+ <=> Propenoyl-CoA + NADPH + H+ (R00919, EC 1.3.1.-). Catalysed by acrylyl-CoA reductase (NADPH): BHV28_08100.
- Propanoyl-CoA <=> (S)-Methylmalonyl-CoA. ATP + Propanoyl-CoA + HCO3- <=> ADP + Orthophosphate + (S)-Methylmalonyl-CoA (R01859, EC 6.4.1.3). Catalysed by acetyl-CoA/propionyl-CoA/long-chain acyl-CoA carboxylase, biotin carboxylase, biotin carboxyl carrier protein: BHV28_08810.
- (R)-Methylmalonyl-CoA <=> Succinyl-CoA (R00833, EC 5.4.99.2). Catalysed by methylmalonyl-CoA mutase: BHV28_13700.
- Oxaloacetate + Acetyl-CoA <=> Citrate. Citrate + CoA <=> Acetyl-CoA + H2O + Oxaloacetate (R00351, EC 2.3.3.1). Catalysed by citrate synthase: gltA (BHV28_07610).
- Isocitrate <=> Oxalosuccinate. Isocitrate + NADP+ <=> Oxalosuccinate + NADPH + H+ (R01899, EC 1.1.1.42). Catalysed by isocitrate dehydrogenase: BHV28_08610.
- Oxalosuccinate <=> 2-Oxoglutarate. Oxalosuccinate <=> 2-Oxoglutarate + CO2 (R00268, EC 1.1.1.42). Catalysed by isocitrate dehydrogenase: BHV28_08610.
- 2-Oxoglutarate <=> L-Glutamate. L-Glutamate + NADP+ + H2O <=> 2-Oxoglutarate + Ammonia + NADPH + H+ (R00248, EC 1.4.1.3, 1.4.1.4). Catalysed by glutamate dehydrogenase (NAD(P)+): BHV28_15060; glutamate dehydrogenase (NADP+): BHV28_15120.
- 5-Oxopentanoate <=> Glutarate. 5-Oxopentanoate + NAD+ + H2O <=> Glutarate + NADH + H+ (R02401, EC 1.2.1.20). Catalysed by succinate-semialdehyde dehydrogenase / glutarate-semialdehyde dehydrogenase: BHV28_10960.
- Glycine <=> L-Serine. 5,10-Methylenetetrahydrofolate + Glycine + H2O <=> Tetrahydrofolate + L-Serine (R00945, EC 2.1.2.1). Catalysed by glycine hydroxymethyltransferase: glyA (BHV28_07700).
- Hydroxypyruvate <=> D-Glycerate. D-Glycerate + NAD+ <=> Hydroxypyruvate + NADH + H+ (R01388, EC 1.1.1.26). Catalysed by glyoxylate reductase: BHV28_14790.
- D-Glycerate <=> 2-Phospho-D-glycerate. D-Glycerate + ATP <=> 2-Phospho-D-glycerate + ADP (R08572, EC 2.7.1.165). Catalysed by glycerate 2-kinase: BHV28_04920.
- 2-Phospho-D-glycerate <=> Phosphoenolpyruvate. 2-Phospho-D-glycerate <=> Phosphoenolpyruvate + H2O (R00658, EC 4.2.1.11). Catalysed by enolase 1/2/3: eno (BHV28_06640).
- 10-Formyltetrahydrofolate <=> 5,10-Methenyltetrahydrofolate. 5,10-Methenyltetrahydrofolate + H2O <=> 10-Formyltetrahydrofolate + H+ (R01655, EC 3.5.4.9). Catalysed by methylenetetrahydrofolate dehydrogenase (NADP+) / methenyltetrahydrofolate cyclohydrolase: folD (BHV28_14290).
- 5,10-Methenyltetrahydrofolate <=> 5,10-Methylenetetrahydrofolate. 5,10-Methylenetetrahydrofolate + NADP+ <=> 5,10-Methenyltetrahydrofolate + NADPH (R01220, EC 1.5.1.5). Catalysed by methylenetetrahydrofolate dehydrogenase (NADP+) / methenyltetrahydrofolate cyclohydrolase: folD.
- 5,10-Methylenetetrahydrofolate <=> 5-Methyltetrahydrofolate. 5-Methyltetrahydrofolate + NAD+ <=> 5,10-Methylenetetrahydrofolate + NADH + H+ (R07168, EC 1.5.1.54). Catalysed by methylenetetrahydrofolate reductase (NADH): BHV28_14880.
- (2R)-3-Sulfolactate <=> 3-Sulfopyruvate. (2R)-3-Sulfolactate + NAD+ <=> 3-Sulfopyruvate + NADH + H+ (R07136, EC 1.1.1.37). Catalysed by malate dehydrogenase: mdh.
- L-Aspartate <=> 4-Phospho-L-aspartate. ATP + L-Aspartate <=> ADP + 4-Phospho-L-aspartate (R00480, EC 2.7.2.4). Catalysed by aspartate kinase: BHV28_02830.
- 4-Phospho-L-aspartate <=> L-Aspartate 4-semialdehyde. L-Aspartate 4-semialdehyde + Orthophosphate + NADP+ <=> 4-Phospho-L-aspartate + NADPH + H+ (R02291, EC 1.2.1.11). Catalysed by aspartate-semialdehyde dehydrogenase: asd (BHV28_03210).
- D-Fructose 6-phosphate <=> D-Fructose 1,6-bisphosphate. ATP + D-Fructose 6-phosphate <=> ADP + D-Fructose 1,6-bisphosphate (R00756, EC 2.7.1.11). Catalysed by 6-phosphofructokinase 2: BHV28_08180.
- Oxaloacetate <=> Phosphoenolpyruvate. ATP + Oxaloacetate <=> ADP + Phosphoenolpyruvate + CO2 (R00341, EC 4.1.1.49). Catalysed by phosphoenolpyruvate carboxykinase (ATP): pckA (BHV28_01410).
- Acetaldehyde <=> Acetate. Acetaldehyde + NAD+ + H2O <=> Acetate + NADH + H+ (R00710, EC 1.2.1.3). Catalysed by aldehyde dehydrogenase (NAD+): BHV28_04780; alcohol / (R,R)-butanediol / aldehyde dehydrogenase: adh (BHV28_04270).
- Glycolate <=> Glyoxylate. Glycolate + NAD+ <=> Glyoxylate + NADH + H+ (R00717, EC 1.1.1.26). Catalysed by glyoxylate reductase: BHV28_14790.
- Succinate <=> Succinyl-CoA. Succinyl-CoA + Acetate <=> Acetyl-CoA + Succinate (R10343, EC 2.8.3.18). Catalysed by succinyl-CoA:acetate CoA-transferase: BHV28_11450.
- Pyruvate <=> Phosphoenolpyruvate. ATP + Pyruvate <=> ADP + Phosphoenolpyruvate (R00200, EC 2.7.1.40). Catalysed by pyruvate kinase: BHV28_01350.
- Pyruvate <=> Acetyl-CoA. Pyruvate + CoA + NAD+ <=> Acetyl-CoA + CO2 + NADH + H+ (R00209, EC 1.2.1.104). Catalysed by pyruvate dehydrogenase E1 component subunit alpha: BHV28_08260; pyruvate dehydrogenase E1 component subunit beta: BHV28_08270; dihydrolipoyl dehydrogenase: BHV28_08290, BHV28_17160; pyruvate dehydrogenase E2 component (dihydrolipoyllysine-residue acetyltransferase): BHV28_08280.
- Succinate semialdehyde <=> Succinate. Succinate semialdehyde + NAD+ + H2O <=> Succinate + NADH + H+ (R00713, EC 1.2.1.16). Catalysed by succinate-semialdehyde dehydrogenase / glutarate-semialdehyde dehydrogenase: BHV28_10960.
- Succinate semialdehyde <=> Succinate. Succinate semialdehyde + NADP+ + H2O <=> Succinate + NADPH + H+ (R00714, EC 1.2.1.16, 1.2.1.79). Catalysed by succinate-semialdehyde dehydrogenase / glutarate-semialdehyde dehydrogenase: BHV28_10960.
- L-Glutamate <=> 2-Oxoglutarate. L-Glutamate + NAD+ + H2O <=> 2-Oxoglutarate + Ammonia + NADH + H+ (R00243, EC 1.4.1.2, 1.4.1.3). Catalysed by glutamate dehydrogenase (NAD(P)+): BHV28_15060; glutamate dehydrogenase: BHV28_00980.
- 2-Oxoglutarate <=> Succinyl-CoA. 2-Oxoglutarate + CoA + NAD+ <=> Succinyl-CoA + CO2 + NADH + H+ (R08549, EC 1.2.1.105). Catalysed by 2-oxoglutarate dehydrogenase E1 component: BHV28_17190; dihydrolipoyl dehydrogenase: BHV28_08290, BHV28_17160; 2-oxoglutarate dehydrogenase E2 component (dihydrolipoamide succinyltransferase): BHV28_17180.
- 4-Aminobutanoate <=> Succinate semialdehyde. 4-Aminobutanoate + 2-Oxoglutarate <=> Succinate semialdehyde + L-Glutamate (R01648, EC 2.6.1.19). Catalysed by 4-aminobutyrate aminotransferase: BHV28_10970.
- L-Glutamate <=> L-Glutamyl-tRNA(Glu). tRNA(Glu) + L-Glutamate + ATP <=> L-Glutamyl-tRNA(Glu) + Diphosphate + AMP (R05578, EC 6.1.1.17). Catalysed by glutamyl-tRNA synthetase: gltX-2 (BHV28_07620), gltX (BHV28_07880).
- 5-Aminolevulinate <=> Porphobilinogen. 2 5-Aminolevulinate <=> Porphobilinogen + 2 H2O (R00036, EC 4.2.1.24). Catalysed by porphobilinogen synthase: BHV28_07640.
- Porphobilinogen <=> Hydroxymethylbilane. 4 Porphobilinogen + H2O <=> Hydroxymethylbilane + 4 Ammonia (R00084, EC 2.5.1.61). Catalysed by hydroxymethylbilane synthase: hemC (BHV28_16010).
- Hydroxymethylbilane <=> Uroporphyrinogen III. Hydroxymethylbilane <=> Uroporphyrinogen III + H2O (R03165, EC 4.2.1.75). Catalysed by uroporphyrinogen-III synthase: hemD (BHV28_16020).
- 3-Phospho-D-glycerate <=> 3-Phosphonooxypyruvate. 3-Phospho-D-glycerate + NAD+ <=> 3-Phosphonooxypyruvate + NADH + H+ (R01513, EC 1.1.1.95). Catalysed by D-3-phosphoglycerate dehydrogenase / 2-oxoglutarate reductase: BHV28_02900.
- D-Ribose 5-phosphate <=> 5-Phospho-alpha-D-ribose 1-diphosphate. ATP + D-Ribose 5-phosphate <=> AMP + 5-Phospho-alpha-D-ribose 1-diphosphate (R01049, EC 2.7.6.1). Catalysed by ribose-phosphate pyrophosphokinase: prs (BHV28_12030).
- D-Lysine <=> 6-Amino-2-oxohexanoate. D-Lysine + 2-Oxo acid <=> 6-Amino-2-oxohexanoate + D-Amino acid (R02851, EC 2.6.1.21). Catalysed by D-alanine transaminase: BHV28_17150.
- L-Serine <=> O-Acetyl-L-serine. L-Serine + Acetyl-CoA <=> O-Acetyl-L-serine + CoA (R00586, EC 2.3.1.30). Catalysed by serine O-acetyltransferase: BHV28_10170.
- Hydrogen sulfide + O-Acetyl-L-serine <=> Acetate + L-Cysteine. O-Acetyl-L-serine + Hydrogen sulfide <=> L-Cysteine + Acetate (R00897, EC 2.5.1.47). Catalysed by cysteine synthase: BHV28_01590.
- L-Serine <=> 5,10-Methylenetetrahydromethanopterin. L-Serine + 5,6,7,8-Tetrahydromethanopterin <=> 5,10-Methylenetetrahydromethanopterin + Glycine + H2O (R09099, EC 2.1.2.1). Catalysed by glycine hydroxymethyltransferase: glyA.
- 2-Phospho-D-glycerate <=> 3-Phospho-D-glycerate (R01518, EC 5.4.2.11). Catalysed by 2,3-bisphosphoglycerate-dependent phosphoglycerate mutase: gpmA (BHV28_10350).
- alpha-D-Glucose 6-phosphate <=> beta-D-Fructose 6-phosphate (R02740, EC 5.3.1.9). Catalysed by glucose-6-phosphate isomerase: pgi.
- S-(Hydroxymethyl)glutathione <=> S-Formylglutathione. S-(Hydroxymethyl)glutathione + NAD+ <=> S-Formylglutathione + NADH + H+ (R06983, EC 1.1.1.284). Catalysed by S-(hydroxymethyl)glutathione dehydrogenase / alcohol dehydrogenase: BHV28_06430.
- D-Gluconic acid <=> 2-Keto-D-gluconic acid. D-Gluconic acid + FAD <=> 2-Keto-D-gluconic acid + FADH2 (R01741, EC 1.1.99.3). Catalysed by gluconate 2-dehydrogenase alpha chain: BHV28_17410; gluconate 2-dehydrogenase gamma chain: BHV28_17400.
- L-Aspartate 4-semialdehyde <=> (2S,4S)-4-Hydroxy-2,3,4,5-tetrahydrodipicolinate. L-Aspartate 4-semialdehyde + Pyruvate <=> (2S,4S)-4-Hydroxy-2,3,4,5-tetrahydrodipicolinate + H2O (R10147, EC 4.3.3.7). Catalysed by 4-hydroxy-tetrahydrodipicolinate synthase: dapA (BHV28_12620).
- 5-Hydroxyisourate <=> 5-Hydroxy-2-oxo-4-ureido-2,5-dihydro-1H-imidazole-5-carboxylate. 5-Hydroxyisourate + H2O <=> 5-Hydroxy-2-oxo-4-ureido-2,5-dihydro-1H-imidazole-5-carboxylate (R06601, EC 3.5.2.17). Catalysed by 5-hydroxyisourate hydrolase: hiuH (BHV28_13660).
- Urea <=> HCO3- + Ammonia. Urea + 2 H2O <=> HCO3- + 2 Ammonia (R13420, EC 3.5.1.5). Catalysed by urease subunit alpha: ureC (BHV28_05110); urease subunit beta: ureB (BHV28_05100); urease subunit gamma: ureA (BHV28_05080).
- Ammonia <=> L-Glutamine. ATP + L-Glutamate + Ammonia <=> ADP + Orthophosphate + L-Glutamine (R00253, EC 6.3.1.2). Catalysed by glutamine synthetase: glnA (BHV28_05030), glnA (BHV28_14340).
- O-Succinyl-L-homoserine + Hydrogen sulfide <=> L-Homocysteine + Succinate (R01288, EC 2.5.1.-). Catalysed by O-succinylhomoserine sulfhydrylase: BHV28_14840.
- Carbamoyl phosphate <=> Ammonia + CO2. ATP + Ammonia + HCO3- <=> ADP + Carbamoyl phosphate + H2O (R00150, EC 2.7.2.2). Catalysed by carbamate kinase: BHV28_10440.
- D-Glucose 1-phosphate <=> UDP-glucose. UTP + D-Glucose 1-phosphate <=> Diphosphate + UDP-glucose (R00289, EC 2.7.7.9). Catalysed by UTP--glucose-1-phosphate uridylyltransferase: BHV28_06410.
- UDP-glucose <=> UDP-glucuronate. UDP-glucose + H2O + 2 NAD+ <=> UDP-glucuronate + 2 NADH + 2 H+ (R00286, EC 1.1.1.22). Catalysed by UDPglucose 6-dehydrogenase: BHV28_04200.
- O-Phospho-L-serine <=> L-Serine. O-Phospho-L-serine + H2O <=> L-Serine + Orthophosphate (R00582, EC 3.1.3.3). Catalysed by phosphoserine phosphatase: serB (BHV28_12860).
- Ethanol <=> Acetaldehyde. Ethanol + NAD+ <=> Acetaldehyde + NADH + H+ (R00754, EC 1.1.1.1). Catalysed by alcohol dehydrogenase: BHV28_09580; S-(hydroxymethyl)glutathione dehydrogenase / alcohol dehydrogenase: BHV28_06430; alcohol / (R,R)-butanediol / aldehyde dehydrogenase: adh.
- D-Fructose 1-phosphate <=> Glycerone phosphate. D-Fructose 1-phosphate <=> Glycerone phosphate + D-Glyceraldehyde (R02568, EC 4.1.2.13). Catalysed by fructose-bisphosphate aldolase, class I: BHV28_02680; fructose-bisphosphate aldolase, class II: BHV28_15410.
- D-Glucose 1-phosphate <=> alpha-D-Glucose. D-Glucose 1-phosphate + H2O <=> alpha-D-Glucose + Orthophosphate (R00947, EC 3.1.3.10). Catalysed by glucose-1-phosphatase: BHV28_05660.
- beta-D-Glucose <=> beta-D-Glucose 6-phosphate. ATP + beta-D-Glucose <=> ADP + beta-D-Glucose 6-phosphate (R01600, EC 2.7.1.2). Catalysed by glucokinase: BHV28_10320.
- alpha-D-Glucose <=> alpha-D-Glucose 6-phosphate. ATP + alpha-D-Glucose <=> ADP + alpha-D-Glucose 6-phosphate (R01786, EC 2.7.1.2). Catalysed by glucokinase: BHV28_10320.
- D-Glucose 1-phosphate <=> alpha-D-Glucose 6-phosphate (R00959, EC 5.4.2.2). Catalysed by phosphoglucomutase: pgm (BHV28_16060).
- Pyridoxamine <=> Pyridoxal. Pyridoxamine + H2O + Oxygen <=> Pyridoxal + Ammonia + Hydrogen peroxide (R01710, EC 1.4.3.5). Catalysed by pyridoxamine 5'-phosphate oxidase: pdxH (BHV28_16130).
- Pyridoxine <=> Pyridoxal. Pyridoxine + Oxygen <=> Pyridoxal + Hydrogen peroxide (R01711, EC 1.4.3.5). Catalysed by pyridoxamine 5'-phosphate oxidase: pdxH.
- L-Homoserine <=> O-Phospho-L-homoserine. ATP + L-Homoserine <=> ADP + O-Phospho-L-homoserine (R01771, EC 2.7.1.39). Catalysed by homoserine kinase type II: thrB (BHV28_14090).
- O-Phospho-L-homoserine <=> L-Threonine. O-Phospho-L-homoserine + H2O <=> L-Threonine + Orthophosphate (R01466, EC 4.2.3.1). Catalysed by threonine synthase: thrC (BHV28_14030).
- L-Homoserine <=> O-Succinyl-L-homoserine. Succinyl-CoA + L-Homoserine <=> CoA + O-Succinyl-L-homoserine (R01777, EC 2.3.1.46). Catalysed by homoserine O-acetyltransferase/O-succinyltransferase: metX (BHV28_16300).
- Testosterone <=> Androstenedione. Testosterone + NAD+ <=> Androstenedione + NADH + H+ (R01836, EC 1.1.1.51). Catalysed by 3(or 17)beta-hydroxysteroid dehydrogenase: BHV28_12810.
- Testosterone <=> Androstenedione. Testosterone + NADP+ <=> Androstenedione + NADPH + H+ (R01838, EC 1.1.1.51). Catalysed by 3(or 17)beta-hydroxysteroid dehydrogenase: BHV28_12810.
- N-Succinyl-LL-2,6-diaminoheptanedioate <=> LL-2,6-Diaminoheptanedioate. N-Succinyl-LL-2,6-diaminoheptanedioate + H2O <=> Succinate + LL-2,6-Diaminoheptanedioate (R02734, EC 3.5.1.18). Catalysed by succinyl-diaminopimelate desuccinylase: dapE (BHV28_17440).
- LL-2,6-Diaminoheptanedioate <=> meso-2,6-Diaminoheptanedioate (R02735, EC 5.1.1.7). Catalysed by diaminopimelate epimerase: dapF (BHV28_17250).
- meso-2,6-Diaminoheptanedioate <=> L-Lysine. meso-2,6-Diaminoheptanedioate <=> L-Lysine + CO2 (R00451, EC 4.1.1.20). Catalysed by diaminopimelate decarboxylase: lysA (BHV28_01640).
- Oxamate + Carbamoyl phosphate <=> Oxalureate. Carbamoyl phosphate + Oxamate <=> Orthophosphate + Oxalureate (R02937, EC 2.1.3.5). Catalysed by oxamate carbamoyltransferase subunit AllF: BHV28_10430.
- D-Allose 6-phosphate <=> D-Allulose 6-phosphate (R09030, EC 5.3.1.6). Catalysed by ribose 5-phosphate isomerase B: BHV28_06370.
- O-Phospho-L-serine <=> 3-Phosphonooxypyruvate. O-Phospho-L-serine + 2-Oxoglutarate <=> 3-Phosphonooxypyruvate + L-Glutamate (R04173, EC 2.6.1.52). Catalysed by phosphoserine aminotransferase: BHV28_02890.
- 2,3,4,5-Tetrahydrodipicolinate <=> (2S,4S)-4-Hydroxy-2,3,4,5-tetrahydrodipicolinate. 2,3,4,5-Tetrahydrodipicolinate + NAD+ + H2O <=> (2S,4S)-4-Hydroxy-2,3,4,5-tetrahydrodipicolinate + NADH + H+ (R04198, EC 1.17.1.8). Catalysed by 4-hydroxy-tetrahydrodipicolinate reductase: dapB (BHV28_10340).
- 2,3,4,5-Tetrahydrodipicolinate <=> (2S,4S)-4-Hydroxy-2,3,4,5-tetrahydrodipicolinate. 2,3,4,5-Tetrahydrodipicolinate + NADP+ + H2O <=> (2S,4S)-4-Hydroxy-2,3,4,5-tetrahydrodipicolinate + NADPH + H+ (R04199, EC 1.17.1.8). Catalysed by 4-hydroxy-tetrahydrodipicolinate reductase: dapB.
- 2,3,4,5-Tetrahydrodipicolinate <=> N-Succinyl-2-L-amino-6-oxoheptanedioate. Succinyl-CoA + 2,3,4,5-Tetrahydrodipicolinate + H2O <=> CoA + N-Succinyl-2-L-amino-6-oxoheptanedioate (R04365, EC 2.3.1.117). Catalysed by 2,3,4,5-tetrahydropyridine-2,6-dicarboxylate N-succinyltransferase: dapD (BHV28_16230).
- N-Succinyl-LL-2,6-diaminoheptanedioate <=> N-Succinyl-2-L-amino-6-oxoheptanedioate. N-Succinyl-LL-2,6-diaminoheptanedioate + 2-Oxoglutarate <=> N-Succinyl-2-L-amino-6-oxoheptanedioate + L-Glutamate (R04475, EC 2.6.1.17). Catalysed by acetylornithine/N-succinyldiaminopimelate aminotransferase: argD (BHV28_11800).
- Chloroacetaldehyde <=> Chloroacetic acid. Chloroacetaldehyde + NAD+ + H2O <=> Chloroacetic acid + NADH + H+ (R05286, EC 1.2.1.3). Catalysed by aldehyde dehydrogenase (NAD+): BHV28_04780.
- trans-3-Chloro-2-propene-1-ol <=> trans-3-Chloroallyl aldehyde. trans-3-Chloro-2-propene-1-ol + NAD+ <=> trans-3-Chloroallyl aldehyde + NADH + H+ (R05233, EC 1.1.1.1). Catalysed by alcohol dehydrogenase: BHV28_09580; S-(hydroxymethyl)glutathione dehydrogenase / alcohol dehydrogenase: BHV28_06430.
- trans-3-Chloroallyl aldehyde <=> trans-3-Chloroacrylic acid. trans-3-Chloroallyl aldehyde + H2O <=> trans-3-Chloroacrylic acid + 2 H+ (R05237, EC 1.2.1.3). Catalysed by aldehyde dehydrogenase (NAD+): BHV28_04780.
- cis-3-Chloro-2-propene-1-ol <=> cis-3-Chloroallyl aldehyde. cis-3-Chloro-2-propene-1-ol + NAD+ <=> cis-3-Chloroallyl aldehyde + NADH + H+ (R05234, EC 1.1.1.1). Catalysed by alcohol dehydrogenase: BHV28_09580; S-(hydroxymethyl)glutathione dehydrogenase / alcohol dehydrogenase: BHV28_06430.
- cis-3-Chloroallyl aldehyde <=> cis-3-Chloroacrylic acid. cis-3-Chloroallyl aldehyde + H2O <=> cis-3-Chloroacrylic acid + 2 H+ (R05238, EC 1.2.1.3). Catalysed by aldehyde dehydrogenase (NAD+): BHV28_04780.
- 1-Hydroxymethylnaphthalene <=> 1-Naphthaldehyde. 1-Hydroxymethylnaphthalene + NAD+ <=> 1-Naphthaldehyde + NADH + H+ (R06917, EC 1.1.1.1). Catalysed by alcohol dehydrogenase: BHV28_09580; S-(hydroxymethyl)glutathione dehydrogenase / alcohol dehydrogenase: BHV28_06430.
- (2-Naphthyl)methanol <=> 2-Naphthaldehyde. (2-Naphthyl)methanol + NAD+ <=> 2-Naphthaldehyde + NADH + H+ (R06927, EC 1.1.1.1). Catalysed by alcohol dehydrogenase: BHV28_09580; S-(hydroxymethyl)glutathione dehydrogenase / alcohol dehydrogenase: BHV28_06430.
- Trinitrotoluene <=> 4-Hydroxylamino-2,6-dinitrotoluene. Trinitrotoluene + 2 NADPH + 2 H+ <=> 4-Hydroxylamino-2,6-dinitrotoluene + 2 NADP+ + H2O (R08014, EC 1.-.-.-). Catalysed by N-ethylmaleimide reductase: BHV28_04480, BHV28_14220.
- Trinitrotoluene <=> 4-Hydroxylamino-2,6-dinitrotoluene. Trinitrotoluene + 2 NADH + 2 H+ <=> 4-Hydroxylamino-2,6-dinitrotoluene + 2 NAD+ + H2O (R08017, EC 1.-.-.-). Catalysed by N-ethylmaleimide reductase: BHV28_04480, BHV28_14220.
- Trinitrotoluene <=> 2-Hydroxylamino-4,6-dinitrotoluene. Trinitrotoluene + 2 NADH + 2 H+ <=> 2-Hydroxylamino-4,6-dinitrotoluene + 2 NAD+ + H2O (R08042, EC 1.-.-.-). Catalysed by N-ethylmaleimide reductase: BHV28_04480, BHV28_14220.
- Epiandrosterone <=> 5alpha-Androstane-3,17-dione. Epiandrosterone + NAD+ <=> 5alpha-Androstane-3,17-dione + NADH + H+ (R09956, EC 1.1.1.51). Catalysed by 3(or 17)beta-hydroxysteroid dehydrogenase: BHV28_12810.
- Dehydroepiandrosterone <=> 5-Androstene-3,17-dione. Dehydroepiandrosterone + NAD+ <=> 5-Androstene-3,17-dione + NADH + H+ (R09957, EC 1.1.1.51). Catalysed by 3(or 17)beta-hydroxysteroid dehydrogenase: BHV28_12810.
- Methanesulfonic acid <=> Sulfite. Methanesulfonic acid + Reduced FMN + Oxygen <=> FMN + Sulfite + H2O + Formaldehyde (R10206, EC 1.14.14.34, 1.14.14.5). Catalysed by FMN reductase: BHV28_03090.

[Modules complete in this genome]
- Pentose phosphate pathway, non-oxidative phase, fructose-6P => ribose-5P (M00007)
- CAM (Crassulacean acid metabolism), light (M00169)
